EMBL GEMs Culturomica massiliensis Marseille P2698: Carbohydrates and related molecules
Organism: Culturomica massiliensis Marseille P2698
3 reactions and 2 genes.
The model file names no subsystems; reactions are grouped by the subsystem or pathway that their identifiers have in BiGG, VMH, KEGG or MetaCyc, so a group may be only a fragment of its pathway.

1. Inositol catabolic reactions  lumped (INSCR)
   ATP + 2-Inosose → ADP + Dihydroxyacetone phosphate + 2 H+ + Malonate semialdehyde  (cytosol)

2. Maltodextrin glucosidase  dextrin (MLTG6)
   2 H2O + Dextrin → 2 D-Glucose  (cytosol)
   Genes: WP_068690968.1

3. B phosphoglucomutase (PGMT_B), EC 5.4.2.6
   Beta D glucose 6 phosphate ⇌ Beta D Glucose 1 phosphate  (cytosol)
   Genes: WP_068691352.1

Genes: WP_068690968.1, WP_068691352.1